Lactobacillus salivarius strain gul1 (Tjmoutinho/Lactobacillus): Glyoxylate and dicarboxylate metabolism
Organism: Ligilactobacillus salivarius
5 reactions and 4 genes.
The model file names no subsystems; reactions are grouped by the subsystem or pathway that their identifiers have in BiGG, VMH, KEGG or MetaCyc, so a group may be only a fragment of its pathway.

1. (R)-Glycerate:NAD+ oxidoreductase (rxn01280_c), EC 1.1.1.60
   NAD + Glycerate <=> NADH + H+ + Tartronate semialdehyde  (cytosol)
   Genes: 1624__SBML_DOT9SBML_DOT__peg_._19 or 1624__SBML_DOT9SBML_DOT__peg_._19

2. (R)-Glycerate:NADP+ oxidoreductase (rxn01281_c), EC 1.1.1.60
   NADP + Glycerate <=> NADPH + H+ + Tartronate semialdehyde  (cytosol)
   Genes: 1624__SBML_DOT9SBML_DOT__peg_._19 or 1624__SBML_DOT9SBML_DOT__peg_._19

3. glycine synthase (rxn00908_c), EC 1.4.4.2, 1.8.1.4, 2.1.2.10
   NAD + Glycine + Tetrahydrofolate <=> NADH + CO2 + NH3 + 5-10-Methylenetetrahydrofolate  (cytosol)
   Genes: 1624__SBML_DOT9SBML_DOT__peg_._1482

4. 2-Phosphoglycolate phosphohydrolase (rxn00980_c), EC 3.1.3.18
   H2O + 2-Phosphoglycolate => Phosphate + Glycolate  (cytosol)
   Genes: 1624__SBML_DOT9SBML_DOT__peg_._306

5. hydroxypyruvate carboxy-lyase (glycolaldehyde-forming) (rxn01014_c), EC 4.1.1.40
   H+ + Hydroxypyruvate <=> CO2 + Glycolaldehyde  (cytosol)
   Genes: 1624__SBML_DOT9SBML_DOT__peg_._951

Genes: 1624__SBML_DOT9SBML_DOT__peg_._19, 1624__SBML_DOT9SBML_DOT__peg_._1482, 1624__SBML_DOT9SBML_DOT__peg_._306, 1624__SBML_DOT9SBML_DOT__peg_._951